iCEL1314 (WalhoutLab/eFPA), a genome-scale metabolic model of an organism or community that the file does not name: subsystems with one or two reactions

- ATP + H2O => ADP + H+ + Phosphate in the cytosol. RCC0005, encoded by NA.
Subsystem: Maintenance

- FAD + (S)-2-Hydroxyglutarate <=> 2-Oxoglutarate + FADH2 in the mitochondrion. RM03534 (EC 1.1.99.2, 1.1.99.39), encoded by Y45G12B.3 or F54D5.12.
- ATP + CoA + Acetoacetate => AMP + Diphosphate + Acetoacetyl-CoA in the cytosol. RC01357 (EC 6.2.1.16), encoded by sur-5.
Subsystem: Butanoate metabolism

- H+ + L-Aspartate => CO2 + beta-Alanine in the cytosol. RC00489 (EC 4.1.1.15), encoded by unc-25.
- H+ + L-Aspartate => CO2 + beta-Alanine in the mitochondrion. RM00489 (EC 4.1.1.15), encoded by unc-25.
Subsystem: beta-Alanine metabolism

- 4 H+ + O2 + 4 Fe2+ => 2 H2O + 4 Fe3+ in the cytosol. RC00078 (EC 1.16.3.1), encoded by ftn-1 or ftn-2.
- 2 UDP-D-glucuronate + Bilirubin => 2 UDP + Bilirubin beta-diglucuronide in the cytosol. RC02389 (EC 2.4.1.17), encoded by C03A7.13 or C55H1.1 or F10D2.8 or F54C1.1 or H23N18.4 or K04A8.10 or ugt-1 or ugt-10 or ugt-11 or ugt-12 or ugt-13 or ugt-14 or ugt-15 or ugt-16 or ugt-17 or ugt-18 or ugt-19 or ugt-2 or ugt-20 or ugt-21 or ugt-22 or ugt-23 or ugt-24 or ugt-25 or ugt-26 or ugt-27 or ugt-29 or ugt-3 or ugt-30 or ugt-31 or ugt-32 or ugt-33 or ugt-34 or ugt-35 or ugt-36 or ugt-37 or ugt-38 or ugt-39 or ugt-4 or ugt-40 or ugt-41 or ugt-42 or ugt-43 or ugt-44 or ugt-45 or ugt-46 or ugt-47 or ugt-48 or ugt-49 or ugt-5 or ugt-50 or ugt-51 or ugt-52 or ugt-53 or ugt-54 or ugt-55 or ugt-56 or ugt-58 or ugt-59 or ugt-6 or ugt-60 or ugt-61 or ugt-62 or ugt-63 or ugt-64 or ugt-65 or ugt-7 or ugt-8 or ugt-9.
Subsystem: Porphyrin and chlorophyll metabolism

- H2O + ATP + 2 L-Cysteine + apo iron-sulfur cluster protein + 2 Fe3+ => H+ + ADP + Phosphate + 2 L-Alanine + Iron-sulfur cluster protein in the mitochondrion. RMC0132 (EC 2.8.1.7), encoded by B0205.6 and Y45F10D.4 and (frh-1 or Y39B6A.3) and dnj-15 and hsp-6.
Subsystem: Iron-sulfur cluster biosynthesis

- Pyruvate + D-3-Amino-isobutanoate <=> L-Alanine + 2-Methyl-3-oxopropanoate in the mitochondrion. RM02050 (EC 2.6.1.40), encoded by T09B4.8.
Subsystem: Pyrimidine metabolism (indirect)

- Reduced glutathione <=> Glycine + Phytochelatin in the cytosol. RC03956 (EC 2.3.2.15), encoded by pcs-1.
- Phytochelatin => in the cytosol. DMN0021, encoded by NA.
Subsystem: Metal detoxification

- L-Glutamine + Phenylpyruvate <=> L-Phenylalanine + alpha-Ketoglutaramate in the cytosol. RC01375 (EC 2.6.1.64), encoded by nkat-1.
- alpha-Ketoglutaramate [cytosol] => alpha-Ketoglutaramate [extracellular space]. TCE5093, encoded by ND.
Subsystem: Phenylalanine metabolism (indirect)

- D-Glucose <=> alpha-D-Glucose in the cytosol. RCC0137, encoded by NA.
- D-Glucose <=> beta-D-Glucose in the cytosol. RCC0138, encoded by NA.
Subsystem: Artificial conversions

- Dihydroxyacetone phosphate + H2O => Phosphate + Dihydroxyacetone in the cytosol. RC01010 (EC 3.1.3.1, 3.1.3.2), encoded by Y105C5B.3 or ((F26C11.1 or ZK792.1 or pho-10 or pho-11) or (pho-14 or pho-5 or pho-8) or Y94H6A.7 or F02E9.7) or (C27A2.12 or acp-2 or acp-3 or acp-7 or pho-1 or pho-12 or pho-4 or pho-6 or pho-7 or pho-9).
Subsystem: Glycerolipid metabolism (indirect)

- H+ + NADH + O2 + Tyramine => H2O + NAD+ + Dopamine in the cytosol. RC02383 (EC 1.14.18.1), encoded by tyr-1 or tyr-2 or tyr-3 or tyr-4 or tyr-5 or tyr-6.
- O2 + L-Tyrosine + Tetrahydrobiopterin => 3,4-Dihydroxy-L-phenylalanine + Tetrahydrobiopterin-4a-carbinolamine in the cytosol. RC07212 (EC 1.14.16.2), encoded by cat-2.
Subsystem: Isoquinoline alkaloid biosynthesis

- 2 NADP+ + L-Tyrosine + 2 Iodide <=> 2 NADPH + 3,5-Diiodo-L-tyrosine in the cytosol. RC10059 (EC 1.22.1.1), encoded by sup-18.
Subsystem: Tyrosine metabolism (indirect)

- H+ + NADPH + Testosterone => NADP+ + 5alpha-Dihydrotestosterone in the cytosol. RC02497 (EC 1.3.1.22), encoded by B0024.13 or F42F12.3.
- UDP-D-glucuronate + Androsterone => UDP + androsterone glucuronide in the cytosol. RC02478 (EC 2.4.1.17), encoded by C03A7.13 or C55H1.1 or F10D2.8 or F54C1.1 or H23N18.4 or K04A8.10 or ugt-1 or ugt-10 or ugt-11 or ugt-12 or ugt-13 or ugt-14 or ugt-15 or ugt-16 or ugt-17 or ugt-18 or ugt-19 or ugt-2 or ugt-20 or ugt-21 or ugt-22 or ugt-23 or ugt-24 or ugt-25 or ugt-26 or ugt-27 or ugt-29 or ugt-3 or ugt-30 or ugt-31 or ugt-32 or ugt-33 or ugt-34 or ugt-35 or ugt-36 or ugt-37 or ugt-38 or ugt-39 or ugt-4 or ugt-40 or ugt-41 or ugt-42 or ugt-43 or ugt-44 or ugt-45 or ugt-46 or ugt-47 or ugt-48 or ugt-49 or ugt-5 or ugt-50 or ugt-51 or ugt-52 or ugt-53 or ugt-54 or ugt-55 or ugt-56 or ugt-58 or ugt-59 or ugt-6 or ugt-60 or ugt-61 or ugt-62 or ugt-63 or ugt-64 or ugt-65 or ugt-7 or ugt-8 or ugt-9.
Subsystem: Steroid hormone biosynthesis

- ATP + Adenylylselenate <=> ADP + H+ + 3'-Phosphoadenylylselenate in the cytosol. RC04928 (EC 2.7.1.25), encoded by pps-1.
- NADPH + 3'-Phosphoadenylylselenate <=> H+ + NADP+ + Selenite + Adenosine 3',5'-bisphosphate in the cytosol. RC04940, encoded by unknown gene.
Subsystem: Selenocompound metabolism (indirect)

- Eumelanin => in the cytosol. DMN0015, encoded by NA.
Subsystem: Melanin biosynthesis

- D-Fructose 2,6-bisphosphate => in the cytosol. SNK0074, encoded by NA.
Subsystem: Glycolysis / Gluconeogenesis (indirect)

- Rhodoquinone-9 => in the mitochondrion. DMN0082, encoded by NA.
Subsystem: Demand reactions